NAD metabolism in Prevotella loescheii DSM 19665 = JCM 12249 = ATCC 15930
Subsystem of AGORA 1.03 Prevotella loescheii DSM 19665 = JCM 12249 = ATCC 15930, a genome-scale metabolic model of Prevotella loescheii DSM 19665 = JCM 12249 = ATCC 15930. It holds 20 reactions and 18 genes.

reaction | equation | compartment | EC | gene rule | PMID
L-aspartate oxidase | L-aspartate(1-) + Water + O2 → Hydrogen peroxide + Ammonium + Oxaloacetate | cytosol | 1.4.3.16, 1.4.3.2 | g.29664.CDS.743 | -
L-aspartate oxidase | L-aspartate(1-) + Fumarate → proton + Iminoaspartate + Succinate | cytosol | 1.5.99 | - | -
quinolinate synthase | Dihydroxyacetone phosphate + Iminoaspartate → 2 Water + hydrogenphosphate + quinolinate(2-) | cytosol | 2.5.1.72 | 1122985.3.peg.593 | -
Nicotinate-Nucleotide Diphosphorylase (Carboxylating) | 2 proton + 5-Phospho-alpha-D-ribose 1-diphosphate + quinolinate(2-) → carbon dioxide + Nicotinate D-ribonucleotide + Diphosphate | cytosol | 2.4.2.19 | 1122985.3.peg.594 | -
Nicotinate-Nucleotide Adenylyltransferase | ATP + proton + Nicotinate D-ribonucleotide → Deamino-NAD+ + Diphosphate | cytosol | 2.7.7.1, 2.7.7.18 | 1122985.3.peg.655 | -
NAD synthase (nh3) | ATP + Deamino-NAD+ + Ammonium → AMP + proton + Nicotinamide adenine dinucleotide + Diphosphate | cytosol | 6.3.1.5, 6.3.5.1 | 1122985.3.peg.876 | -
NAD Synthase (Glutamine-Hydrolysing) | ATP + Deamino-NAD+ + L-glutamine + Water → AMP + L-glutamate(1-) + proton + Nicotinamide adenine dinucleotide + Diphosphate | cytosol | 6.3.5.1 | g.29664.CDS.715 | -
Nicotinate-nucleotide dimethylbenzimidazole phosphoribosyltransferase | 5,6-Dimethylbenzimidazole + Nicotinate D-ribonucleotide → N1-(5-Phospho-alpha-D-ribosyl)-5,6-dimethylbenzimidazole + proton + Nicotinate | cytosol | 2.4.2.21 | g.29664.CDS.2133 | -
NAPRTase | proton + Nicotinate + 5-Phospho-alpha-D-ribose 1-diphosphate → Nicotinate D-ribonucleotide + Diphosphate | cytosol | 2.4.2.11 | g.29664.CDS.2201 | -
Nicotinate D-Ribonucleotide Phosphohydrolase | Water + Nicotinate D-ribonucleotide → Nicotinate D-ribonucleoside + hydrogenphosphate | cytosol | 3.1.3.-, 3.1.3.5 | g.29664.CDS.2681 or g.29664.CDS.1280 or g.29664.CDS.1836 | -
nucleotide phosphatase | proton + Nicotinate + alpha-D-Ribose 1-phosphate ⇌ Nicotinate D-ribonucleoside + hydrogenphosphate | cytosol | 2.4.2.1 | g.29664.CDS.1018 or g.29664.CDS.2319 | -
L-aspartate oxidase | L-aspartate(1-) + O2 → Hydrogen peroxide + proton + Iminoaspartate | cytosol | 1.4.3.16 | g.29664.CDS.743 | -
L-aspartate oxidase | L-aspartate(1-) + FMN → Reduced FMN + proton + Iminoaspartate | cytosol | - | 1122985.3.peg.592 | -
NAD Kinase | ATP + Nicotinamide adenine dinucleotide → ADP + proton + Nicotinamide adenine dinucleotide phosphate | cytosol | 2.7.1.23 | g.29664.CDS.1660 | -
NAD kinase (dTTP) | dTTP + Nicotinamide adenine dinucleotide → dTDP + proton + Nicotinamide adenine dinucleotide phosphate | cytosol | 2.7.1.23 | g.29664.CDS.1660 | -
NAD Nucleosidase | Water + Nicotinamide adenine dinucleotide → ADPribose + proton + Nicotinamide | cytosol | 3.2.2.5, 3.2.2.6, 3.5.1.- | - | -
nicotinamidase | Water + Nicotinamide → Nicotinate + Ammonium | cytosol | 3.5.1.19 | g.29664.CDS.2065 | -
Purine-Nucleoside Phosphorylase | hydrogenphosphate + N-Ribosylnicotinamide ⇌ proton + Nicotinamide + alpha-D-Ribose 1-phosphate | cytosol | 2.4.2, 2.4.2.1 | g.29664.CDS.1018 or g.29664.CDS.2319 | -
nicotinamide-nucleotide adenylyltransferase | ATP + proton + NMN → Nicotinamide adenine dinucleotide + Diphosphate | cytosol | 2.7.7.1, 2.7.7.18 | g.29664.CDS.699 | -
NMN phosphatase | ADP + proton + NMN → ATP + N-Ribosylnicotinamide | cytosol | - | g.29664.CDS.2088 | -

Genes: g.29664.CDS.743, 1122985.3.peg.592, g.29664.CDS.1660, 1122985.3.peg.876, g.29664.CDS.715, g.29664.CDS.2201, g.29664.CDS.699, g.29664.CDS.2088, g.29664.CDS.2065, 1122985.3.peg.655, g.29664.CDS.2133, 1122985.3.peg.594, g.29664.CDS.1018, g.29664.CDS.2319, g.29664.CDS.2681, g.29664.CDS.1280, g.29664.CDS.1836, 1122985.3.peg.593